Pathway: Glycolysis / Gluconeogenesis - Rhizobium etli CIAT 652
KEGG pathway rec00010
Organism: Rhizobium etli CIAT 652 (Prokaryotes > Bacteria > Alphaproteobacteria > Rhizobium)
Projected from a reference pathway through KEGG orthologs, so not all of it need apply to this organism.
Class: Metabolism > Carbohydrate metabolism

[Glycolysis, core module involving three-carbon compounds (module M00002, complete in this genome)]
(1) Glycerone phosphate <=> D-Glyceraldehyde 3-phosphate. D-Glyceraldehyde 3-phosphate <=> Glycerone phosphate (R01015, EC 5.3.1.1). Catalysed by triosephosphate isomerase (TIM): tpiAch (RHECIAT_CH0002273).
(2) D-Glyceraldehyde 3-phosphate <=> 3-Phospho-D-glyceroyl phosphate. D-Glyceraldehyde 3-phosphate + Orthophosphate + NAD+ <=> 3-Phospho-D-glyceroyl phosphate + NADH + H+ (R01061, EC 1.2.1.12). Catalysed by glyceraldehyde 3-phosphate dehydrogenase (phosphorylating): gap (RHECIAT_CH0003737).
(3) 3-Phospho-D-glyceroyl phosphate <=> 3-Phospho-D-glycerate. ATP + 3-Phospho-D-glycerate <=> ADP + 3-Phospho-D-glyceroyl phosphate (R01512, EC 2.7.2.3). Catalysed by phosphoglycerate kinase: pgk (RHECIAT_CH0003742).
(4) 3-Phospho-D-glycerate <=> 2-Phospho-D-glycerate. 2-Phospho-D-glycerate <=> 3-Phospho-D-glycerate (R01518, EC 5.4.2.11). Catalysed by 2,3-bisphosphoglycerate-dependent phosphoglycerate mutase: RHECIAT_CH0002450, pgmY (RHECIAT_PB0000142), gpmA (RHECIAT_CH0000213).
(5) 2-Phospho-D-glycerate <=> Phosphoenolpyruvate. 2-Phospho-D-glycerate <=> Phosphoenolpyruvate + H2O (R00658, EC 4.2.1.11). Catalysed by enolase 1/2/3: RHECIAT_CH0002316, eno (RHECIAT_CH0002028).
(6) Phosphoenolpyruvate => Pyruvate. ATP + Pyruvate <=> ADP + Phosphoenolpyruvate (R00200, EC 2.7.1.40). Catalysed by pyruvate kinase: pykA (RHECIAT_CH0003793).

[Pyruvate oxidation, pyruvate => acetyl-CoA (module M00307, complete in this genome)]
(1) Pyruvate + Thiamin diphosphate => 2-(alpha-Hydroxyethyl)thiamine diphosphate. Pyruvate + Thiamin diphosphate <=> 2-(alpha-Hydroxyethyl)thiamine diphosphate + CO2 (R00014, EC 1.2.4.1). Catalysed by pyruvate dehydrogenase E1 component subunit alpha: pdhA1 (RHECIAT_CH0002030); pyruvate dehydrogenase E1 component subunit beta: pdhA2 (RHECIAT_CH0002031).
(2) 2-(alpha-Hydroxyethyl)thiamine diphosphate + Enzyme N6-(lipoyl)lysine <=> [Dihydrolipoyllysine-residue acetyltransferase] S-acetyldihydrolipoyllysine + Thiamin diphosphate (R03270, EC 1.2.4.1). Catalysed by pyruvate dehydrogenase E1 component subunit alpha: pdhA1; pyruvate dehydrogenase E1 component subunit beta: pdhA2.
(3) [Dihydrolipoyllysine-residue acetyltransferase] S-acetyldihydrolipoyllysine <=> Acetyl-CoA + Enzyme N6-(dihydrolipoyl)lysine. Acetyl-CoA + Enzyme N6-(dihydrolipoyl)lysine <=> CoA + [Dihydrolipoyllysine-residue acetyltransferase] S-acetyldihydrolipoyllysine (R02569, EC 2.3.1.12). Catalysed by pyruvate dehydrogenase E2 component (dihydrolipoyllysine-residue acetyltransferase): pdhC (RHECIAT_CH0002032).
- Alternative to steps 1-3: Pyruvate => Acetyl-CoA. Pyruvate + CoA + NAD+ <=> Acetyl-CoA + CO2 + NADH + H+ (R00209, EC 1.2.1.104). Catalysed by pyruvate dehydrogenase E1 component subunit alpha: pdhA1; pyruvate dehydrogenase E1 component subunit beta: pdhA2; dihydrolipoyl dehydrogenase: lpdA2 (RHECIAT_CH0004164), lpdA1 (RHECIAT_CH0002035); pyruvate dehydrogenase E2 component (dihydrolipoyllysine-residue acetyltransferase): pdhC.
(4) Enzyme N6-(dihydrolipoyl)lysine <=> Enzyme N6-(lipoyl)lysine. Enzyme N6-(dihydrolipoyl)lysine + NAD+ <=> Enzyme N6-(lipoyl)lysine + NADH + H+ (R07618, EC 1.8.1.4). Catalysed by dihydrolipoyl dehydrogenase: lpdA2, lpdA1.

[Glycolysis (Embden-Meyerhof pathway), glucose => pyruvate (module M00001, partly present)]
(1) alpha-D-Glucose => alpha-D-Glucose 6-phosphate. ATP + alpha-D-Glucose <=> ADP + alpha-D-Glucose 6-phosphate (R01786, EC 2.7.1.2). Catalysed by glucokinase: glk (RHECIAT_CH0000216).
(2) alpha-D-Glucose 6-phosphate <=> D-Fructose 6-phosphate (R13199, EC 5.3.1.9). Catalysed by glucose-6-phosphate isomerase: pgi (RHECIAT_CH0000548).
(3) D-Fructose 6-phosphate => D-Fructose 1,6-bisphosphate. Reaction R00756 or R05805. No gene is listed for this step.
(4) D-Fructose 1,6-bisphosphate <=> Glycerone phosphate + D-Glyceraldehyde 3-phosphate (R01068, EC 4.1.2.13). Catalysed by fructose-bisphosphate aldolase, class I: fbaB (RHECIAT_CH0003743).
(5) Glycerone phosphate <=> D-Glyceraldehyde 3-phosphate. Reaction R01015 (tpiAch), as in step 1 of module M00002.
(6) D-Glyceraldehyde 3-phosphate <=> 3-Phospho-D-glyceroyl phosphate. Reaction R01061 (gap), as in step 2 of module M00002.
(7) 3-Phospho-D-glyceroyl phosphate <=> 3-Phospho-D-glycerate. Reaction R01512 (pgk), as in step 3 of module M00002.
(8) 3-Phospho-D-glycerate <=> 2-Phospho-D-glycerate. Reaction R01518 (RHECIAT_CH0002450, pgmY, gpmA), as in step 4 of module M00002.
(9) 2-Phospho-D-glycerate <=> Phosphoenolpyruvate. Reaction R00658 (RHECIAT_CH0002316, eno), as in step 5 of module M00002.
(10) Phosphoenolpyruvate => Pyruvate. Reaction R00200 (pykA), as in step 6 of module M00002.

[Further reactions]
- Oxaloacetate => Phosphoenolpyruvate. ATP + Oxaloacetate <=> ADP + Phosphoenolpyruvate + CO2 (R00341, EC 4.1.1.49). Catalysed by phosphoenolpyruvate carboxykinase (ATP): pckA (RHECIAT_CH0000039).
- alpha-D-Glucose <=> beta-D-Glucose (R01602, EC 5.1.3.3). Catalysed by aldose 1-epimerase: galM (RHECIAT_CH0004323), RHECIAT_CH0003966.
- beta-D-Glucose => beta-D-Glucose 6-phosphate. ATP + beta-D-Glucose <=> ADP + beta-D-Glucose 6-phosphate (R01600, EC 2.7.1.2). Catalysed by glucokinase: glk.
- alpha-D-Glucose 6-phosphate <=> beta-D-Glucose 6-phosphate (R02739, EC 5.3.1.9). Catalysed by glucose-6-phosphate isomerase: pgi.
- alpha-D-Glucose 6-phosphate <=> beta-D-Fructose 6-phosphate (R02740, EC 5.3.1.9). Catalysed by glucose-6-phosphate isomerase: pgi.
- D-Fructose 6-phosphate <=> D-Fructose 1,6-bisphosphate. Diphosphate + D-Fructose 6-phosphate <=> Orthophosphate + D-Fructose 1,6-bisphosphate (R00764, EC 2.7.1.90). Catalysed by diphosphate-dependent phosphofructokinase: pfk (RHECIAT_CH0003014).
- Pyruvate <=> Phosphoenolpyruvate. ATP + Pyruvate + Orthophosphate <=> AMP + Phosphoenolpyruvate + Diphosphate (R00206, EC 2.7.9.1). Catalysed by pyruvate, orthophosphate dikinase: ppdK (RHECIAT_CH0001101).
- Acetate => Acetyl-CoA. ATP + Acetate + CoA <=> AMP + Diphosphate + Acetyl-CoA (R00235, EC 6.2.1.1). Catalysed by acetyl-CoA synthetase: acsA3 (RHECIAT_CH0004404), acsA2 (RHECIAT_CH0004042).
- Acetaldehyde <=> Acetate. Acetaldehyde + NAD+ + H2O <=> Acetate + NADH + H+ (R00710, EC 1.2.1.3). Catalysed by aldehyde dehydrogenase (NAD+): RHECIAT_PC0000542.
- Acetaldehyde <=> Acetate. Acetaldehyde + NADP+ + H2O <=> Acetate + NADPH + H+ (R00711, EC 1.2.1.-). Catalysed by aldehyde dehydrogenase: RHECIAT_CH0003997.
- Ethanol <=> Acetaldehyde. Ethanol + NADP+ <=> Acetaldehyde + NADPH + H+ (R00746, EC 1.1.1.2). Catalysed by alcohol dehydrogenase (NADP+): adh (RHECIAT_CH0002898).
- Ethanol <=> Acetaldehyde. Ethanol + NAD+ <=> Acetaldehyde + NADH + H+ (R00754, EC 1.1.1.1). Catalysed by alcohol dehydrogenase: RHECIAT_CH0001280, RHECIAT_CH0002313, RHECIAT_CH0002576; S-(hydroxymethyl)glutathione dehydrogenase / alcohol dehydrogenase: adhCc (RHECIAT_PC0000584), adhCch (RHECIAT_CH0002337); alcohol dehydrogenase, propanol-preferring: RHECIAT_PB0000039.
- D-Glucose 1-phosphate <=> alpha-D-Glucose 6-phosphate (R00959, EC 5.4.2.2). Catalysed by phosphoglucomutase: pgm (RHECIAT_CH0003865).

[Modules complete in this genome]
- Glycolysis, core module involving three-carbon compounds (M00002)
- Pyruvate oxidation, pyruvate => acetyl-CoA (M00307)
